A KEGG organism pathway
Organism: Arcobacter aquimarinus (Prokaryotes > Bacteria > Campylobacterota > Arcobacter)
The steps and any description are KEGG's general ones. This genome's genes are matched to them by orthology.

Reaction sequence 1:
1) Pyruvate => (S)-2-Acetolactate. (S)-2-Acetolactate + CO2 <=> 2 Pyruvate (R00226, EC 2.2.1.6). Catalysed by acetolactate synthase I/II/III large subunit: ilvI (AAQM_1225), AAQM_2029, als (AAQM_2482); acetolactate synthase I/III small subunit: ilvH (AAQM_1226).
2) (S)-2-Acetolactate <=> 3-Hydroxy-3-methyl-2-oxobutanoic acid (R05071, EC 1.1.1.86). Catalysed by ketol-acid reductoisomerase: ilvC (AAQM_0301).
3) 3-Hydroxy-3-methyl-2-oxobutanoic acid => (R)-2,3-Dihydroxy-3-methylbutanoate. (R)-2,3-Dihydroxy-3-methylbutanoate + NADP+ <=> 3-Hydroxy-3-methyl-2-oxobutanoic acid + NADPH + H+ (R04440, EC 1.1.1.86). Catalysed by ketol-acid reductoisomerase: ilvC.
Alternative to steps 2-3: (S)-2-Acetolactate => (R)-2,3-Dihydroxy-3-methylbutanoate. (R)-2,3-Dihydroxy-3-methylbutanoate + NADP+ <=> (S)-2-Acetolactate + NADPH + H+ (R04439, EC 1.1.1.86). Catalysed by ketol-acid reductoisomerase: ilvC.
4) (R)-2,3-Dihydroxy-3-methylbutanoate => 3-Methyl-2-oxobutanoic acid. (R)-2,3-Dihydroxy-3-methylbutanoate <=> 3-Methyl-2-oxobutanoic acid + H2O (R04441, EC 4.2.1.9). Catalysed by dihydroxy-acid dehydratase: ilvD (AAQM_2318).
5) 3-Methyl-2-oxobutanoic acid <=> L-Valine. L-Valine + 2-Oxoglutarate <=> 3-Methyl-2-oxobutanoic acid + L-Glutamate (R01214, EC 2.6.1.42). Catalysed by branched-chain amino acid aminotransferase: ilvE (AAQM_0127).
6) New starting compound: 2-Oxobutanoate => (S)-2-Aceto-2-hydroxybutanoate. Pyruvate + 2-Oxobutanoate <=> (S)-2-Aceto-2-hydroxybutanoate + CO2 (R08648, EC 2.2.1.6). Catalysed by acetolactate synthase I/II/III large subunit: ilvI, AAQM_2029, als; acetolactate synthase I/III small subunit: ilvH.
7) (S)-2-Aceto-2-hydroxybutanoate <=> (R)-3-Hydroxy-3-methyl-2-oxopentanoate (R05069, EC 1.1.1.86). Catalysed by ketol-acid reductoisomerase: ilvC.
8) (R)-3-Hydroxy-3-methyl-2-oxopentanoate => (R)-2,3-Dihydroxy-3-methylpentanoate. (R)-2,3-Dihydroxy-3-methylpentanoate + NADP+ <=> (R)-3-Hydroxy-3-methyl-2-oxopentanoate + NADPH + H+ (R05068, EC 1.1.1.86). Catalysed by ketol-acid reductoisomerase: ilvC.
9) (R)-2,3-Dihydroxy-3-methylpentanoate => (S)-3-Methyl-2-oxopentanoic acid. (R)-2,3-Dihydroxy-3-methylpentanoate <=> (S)-3-Methyl-2-oxopentanoic acid + H2O (R05070, EC 4.2.1.9). Catalysed by dihydroxy-acid dehydratase: ilvD.
10) (S)-3-Methyl-2-oxopentanoic acid <=> L-Isoleucine. L-Isoleucine + 2-Oxoglutarate <=> (S)-3-Methyl-2-oxopentanoic acid + L-Glutamate (R02199, EC 2.6.1.42). Catalysed by branched-chain amino acid aminotransferase: ilvE.

Reaction sequence 2:
1) Oxaloacetate + Acetyl-CoA => Citrate. Citrate + CoA <=> Acetyl-CoA + H2O + Oxaloacetate (R00351, EC 2.3.3.1, 2.3.3.5). Catalysed by citrate synthase: gltA (AAQM_0379); 2-methylcitrate synthase: prpC (AAQM_0351).
2) Citrate => Isocitrate. Citrate <=> cis-Aconitate + H2O (R01325, EC 4.2.1.3). Catalysed by aconitate hydratase 2 / 2-methylisocitrate dehydratase: acnB (AAQM_1647). Then: Isocitrate <=> cis-Aconitate + H2O (R01900, EC 4.2.1.3). Catalysed by aconitate hydratase 2 / 2-methylisocitrate dehydratase: acnB. Alternatively: Citrate <=> Isocitrate (R01324, EC 4.2.1.3). Catalysed by aconitate hydratase 2 / 2-methylisocitrate dehydratase: acnB.
3) Isocitrate => 2-Oxoglutarate. Isocitrate + NADP+ <=> Oxalosuccinate + NADPH + H+ (R01899, EC 1.1.1.42). Catalysed by isocitrate dehydrogenase: icd (AAQM_1188). Then: Oxalosuccinate <=> 2-Oxoglutarate + CO2 (R00268, EC 1.1.1.42). Catalysed by isocitrate dehydrogenase: icd. Alternatively: Isocitrate + NADP+ <=> 2-Oxoglutarate + CO2 + NADPH + H+ (R00267, EC 1.1.1.42). Catalysed by isocitrate dehydrogenase: icd.

Reaction sequence 3:
1) L-Glutamate => N-Acetyl-L-glutamate. Acetyl-CoA + L-Glutamate <=> CoA + N-Acetyl-L-glutamate (R00259, EC 2.3.1.1). Catalysed by amino-acid N-acetyltransferase: AAQM_1078; glutamate N-acetyltransferase / amino-acid N-acetyltransferase: argJ (AAQM_1961).
2) N-Acetyl-L-glutamate => N-Acetyl-L-glutamate 5-phosphate. ATP + N-Acetyl-L-glutamate <=> ADP + N-Acetyl-L-glutamate 5-phosphate (R02649, EC 2.7.2.8). Catalysed by acetylglutamate kinase: argB (AAQM_2210).
3) N-Acetyl-L-glutamate 5-phosphate => N-Acetyl-L-glutamate 5-semialdehyde. N-Acetyl-L-glutamate 5-semialdehyde + Orthophosphate + NADP+ <=> N-Acetyl-L-glutamate 5-phosphate + NADPH + H+ (R03443, EC 1.2.1.38). Catalysed by N-acetyl-gamma-glutamyl-phosphate reductase: argC (AAQM_1797).
4) N-Acetyl-L-glutamate 5-semialdehyde => N-Acetylornithine. N-Acetylornithine + 2-Oxoglutarate <=> N-Acetyl-L-glutamate 5-semialdehyde + L-Glutamate (R02283, EC 2.6.1.11). Catalysed by acetylornithine/N-succinyldiaminopimelate aminotransferase: argD (AAQM_0325), argDII (AAQM_1685).
5) N-Acetylornithine => L-Ornithine. N-Acetylornithine + L-Glutamate <=> L-Ornithine + N-Acetyl-L-glutamate (R02282, EC 2.3.1.35). Catalysed by glutamate N-acetyltransferase / amino-acid N-acetyltransferase: argJ.

Reaction sequence 4:
1) 3-Methyl-2-oxobutanoic acid + Acetyl-CoA => alpha-Isopropylmalate. alpha-Isopropylmalate + CoA <=> Acetyl-CoA + 3-Methyl-2-oxobutanoic acid + H2O (R01213, EC 2.3.3.13). Catalysed by 2-isopropylmalate synthase: leuA (AAQM_0518), leuAII (AAQM_0706).
2) alpha-Isopropylmalate => (2R,3S)-3-Isopropylmalate. alpha-Isopropylmalate <=> 2-Isopropylmaleate + H2O (R03968, EC 4.2.1.33). Catalysed by 3-isopropylmalate/(R)-2-methylmalate dehydratase large subunit: leuC (AAQM_0174); 3-isopropylmalate/(R)-2-methylmalate dehydratase small subunit: leuD (AAQM_1577). Then: (2R,3S)-3-Isopropylmalate <=> 2-Isopropylmaleate + H2O (R04001, EC 4.2.1.33). Catalysed by 3-isopropylmalate/(R)-2-methylmalate dehydratase large subunit: leuC; 3-isopropylmalate/(R)-2-methylmalate dehydratase small subunit: leuD.
3) (2R,3S)-3-Isopropylmalate => 4-Methyl-2-oxopentanoate. (2R,3S)-3-Isopropylmalate + NAD+ <=> (2S)-2-Isopropyl-3-oxosuccinate + NADH + H+ (R04426, EC 1.1.1.85). Catalysed by 3-isopropylmalate dehydrogenase: leuB1 (AAQM_0965), leuB2 (AAQM_1576). Then: 4-Methyl-2-oxopentanoate + CO2 <=> (2S)-2-Isopropyl-3-oxosuccinate (R01652). Non-enzymatic.

Reaction sequence 5:
1) L-Aspartate => 4-Phospho-L-aspartate. ATP + L-Aspartate <=> ADP + 4-Phospho-L-aspartate (R00480, EC 2.7.2.4). Catalysed by aspartate kinase: lysC (AAQM_1270).
2) 4-Phospho-L-aspartate => L-Aspartate 4-semialdehyde. L-Aspartate 4-semialdehyde + Orthophosphate + NADP+ <=> 4-Phospho-L-aspartate + NADPH + H+ (R02291, EC 1.2.1.11). Catalysed by aspartate-semialdehyde dehydrogenase: asd (AAQM_1958).
3) L-Aspartate 4-semialdehyde => L-2,4-Diaminobutanoate. L-Glutamate + L-Aspartate 4-semialdehyde <=> 2-Oxoglutarate + L-2,4-Diaminobutanoate (R06977, EC 2.6.1.76). Catalysed by diaminobutyrate-2-oxoglutarate transaminase: ectB (AAQM_0637).
4) L-2,4-Diaminobutanoate => N(gamma)-Acetyldiaminobutyrate. L-2,4-Diaminobutanoate + Acetyl-CoA <=> N(gamma)-Acetyldiaminobutyrate + CoA (R06978, EC 2.3.1.178). Catalysed by L-2,4-diaminobutyric acid acetyltransferase: ectA (AAQM_0638).
5) N(gamma)-Acetyldiaminobutyrate => Ectoine. N(gamma)-Acetyldiaminobutyrate <=> H2O + Ectoine (R06979, EC 4.2.1.108). Catalysed by L-ectoine synthase: ectC (AAQM_0636).

Reaction sequence 6 (genes listed for only part of it):
1) Pyruvate => (R)-2-Methylmalate. Reaction R07399. No gene is listed for this step.
2) (R)-2-Methylmalate => 2-Methylmaleate. (R)-2-Methylmalate <=> 2-Methylmaleate + H2O (R03896, EC 4.2.1.35). Catalysed by 3-isopropylmalate/(R)-2-methylmalate dehydratase large subunit: leuC; 3-isopropylmalate/(R)-2-methylmalate dehydratase small subunit: leuD.
3) 2-Methylmaleate => D-erythro-3-Methylmalate. 2-Methylmaleate + H2O <=> D-erythro-3-Methylmalate (R03898, EC 4.2.1.35). Catalysed by 3-isopropylmalate/(R)-2-methylmalate dehydratase large subunit: leuC; 3-isopropylmalate/(R)-2-methylmalate dehydratase small subunit: leuD.
4) D-erythro-3-Methylmalate => 2-Oxobutanoate. 2-Oxobutanoate + CO2 + NADH + H+ <=> D-erythro-3-Methylmalate + NAD+ (R00994, EC 1.1.1.85). Catalysed by 3-isopropylmalate dehydrogenase: leuB1, leuB2.

Further reactions:
Links 2-Oxoglutarate + L-Phenylalanine and L-Glutamate + Phenylpyruvate. L-Phenylalanine + 2-Oxoglutarate <=> Phenylpyruvate + L-Glutamate (R00694, EC 2.6.1.1). Catalysed by aspartate aminotransferase: aspB (AAQM_0956).
Links 2-Oxoglutarate + L-Tyrosine and L-Glutamate + 3-(4-Hydroxyphenyl)pyruvate. L-Tyrosine + 2-Oxoglutarate <=> 3-(4-Hydroxyphenyl)pyruvate + L-Glutamate (R00734, EC 2.6.1.1). Catalysed by aspartate aminotransferase: aspB.
2-Oxoglutarate => Succinyl-CoA. 2 Reduced ferredoxin + Succinyl-CoA + CO2 + 2 H+ <=> 2 Oxidized ferredoxin + 2-Oxoglutarate + CoA (R01197, EC 1.2.7.11, 1.2.7.3). Catalysed by 2-oxoglutarate/2-oxoacid ferredoxin oxidoreductase subunit alpha: oorA (AAQM_0887); 2-oxoglutarate/2-oxoacid ferredoxin oxidoreductase subunit beta: oorB (AAQM_0886); 2-oxoglutarate ferredoxin oxidoreductase subunit delta: oorD (AAQM_0888); 2-oxoglutarate ferredoxin oxidoreductase subunit gamma: oorC (AAQM_0885).
2-Oxoadipate <=> L-2-Aminoadipate. L-2-Aminoadipate + 2-Oxoglutarate <=> 2-Oxoadipate + L-Glutamate (R01939, EC 2.6.1.39). Catalysed by 2-aminoadipate transaminase: AAQM_2199.
Pyruvate => Acetyl-CoA. 2 Reduced ferredoxin + Acetyl-CoA + CO2 + 2 H+ <=> 2 Oxidized ferredoxin + Pyruvate + CoA (R01196, EC 1.2.7.1, 1.2.7.11). Catalysed by pyruvate ferredoxin oxidoreductase alpha subunit: porA (AAQM_0154); pyruvate ferredoxin oxidoreductase beta subunit: porB (AAQM_0153); pyruvate ferredoxin oxidoreductase delta subunit: porD (AAQM_0155); 2-oxoglutarate/2-oxoacid ferredoxin oxidoreductase subunit alpha: oorA; 2-oxoglutarate/2-oxoacid ferredoxin oxidoreductase subunit beta: oorB.
Pyruvate => Acetyl-CoA. Pyruvate + CoA + Oxidized flavodoxin <=> Acetyl-CoA + CO2 + Reduced flavodoxin (R10866, EC 1.2.8.1). Catalysed by pyruvate synthase (flavodoxin) subunit A: porA; pyruvate synthase (flavodoxin) subunit B: porB; pyruvate synthase (flavodoxin) subunit C: porG (AAQM_0156); pyruvate synthase (flavodoxin) subunit D: porD.
2-Oxobutanoate => Propanoyl-CoA. 2 Oxidized ferredoxin + 2-Oxobutanoate + CoA <=> 2 Reduced ferredoxin + Propanoyl-CoA + CO2 + 2 H+ (R01199, EC 1.2.7.1). Catalysed by pyruvate ferredoxin oxidoreductase alpha subunit: porA; pyruvate ferredoxin oxidoreductase beta subunit: porB; pyruvate ferredoxin oxidoreductase delta subunit: porD.
2-Oxobutanoate <=> (S)-2-Aminobutanoate. (S)-2-Aminobutanoate + 2-Oxoglutarate <=> 2-Oxobutanoate + L-Glutamate (R10991, EC 2.6.1.42). Catalysed by branched-chain amino acid aminotransferase: ilvE.
Oxaloacetate <=> L-Aspartate. L-Aspartate + 2-Oxoglutarate <=> Oxaloacetate + L-Glutamate (R00355, EC 2.6.1.1). Catalysed by aspartate aminotransferase: aspB.
alpha-Isopropylmalate => (2R,3S)-3-Isopropylmalate. (2R,3S)-3-Isopropylmalate <=> alpha-Isopropylmalate (R10170, EC 4.2.1.33). Catalysed by 3-isopropylmalate/(R)-2-methylmalate dehydratase large subunit: leuC; 3-isopropylmalate/(R)-2-methylmalate dehydratase small subunit: leuD.
(2R,3S)-3-Isopropylmalate => 4-Methyl-2-oxopentanoate. (2R,3S)-3-Isopropylmalate + NAD+ <=> 4-Methyl-2-oxopentanoate + CO2 + NADH + H+ (R10052, EC 1.1.1.85). Catalysed by 3-isopropylmalate dehydrogenase: leuB1, leuB2.
4-Methyl-2-oxopentanoate <=> L-Leucine. L-Leucine + 2-Oxoglutarate <=> 4-Methyl-2-oxopentanoate + L-Glutamate (R01090, EC 2.6.1.42). Catalysed by branched-chain amino acid aminotransferase: ilvE.
L-Alanine <=> Pyruvate. L-Alanine + Glyoxylate <=> Pyruvate + Glycine (R00369, EC 2.6.1.-). Catalysed by 2-aminoadipate transaminase: AAQM_2199.
2-(2'-Methylthio)ethylmalic acid <=> 3-(2'-Methylthio)ethylmalic acid (R08620, EC 4.2.1.170). Catalysed by 3-isopropylmalate/(R)-2-methylmalate dehydratase large subunit: leuC.
Links 2-Oxo-5-methylthiopentanoic acid and Homomethionine. 2-Oxo-5-methylthiopentanoic acid + L-Amino acid <=> Homomethionine + 2-Oxo acid (R08622, EC 2.6.1.-). Catalysed by branched-chain amino acid aminotransferase: ilvE.
2-(3'-Methylthio)propylmalic acid <=> 3-(3'-Methylthio)propylmalic acid (R08624, EC 4.2.1.170). Catalysed by 3-isopropylmalate/(R)-2-methylmalate dehydratase large subunit: leuC.
Links 2-Oxo-6-methylthiohexanoic acid and Dihomomethionine. 2-Oxo-6-methylthiohexanoic acid + L-Amino acid <=> Dihomomethionine + 2-Oxo acid (R08626, EC 2.6.1.-). Catalysed by branched-chain amino acid aminotransferase: ilvE.
2-(4'-Methylthio)butylmalic acid <=> 3-(4'-Methylthio)butylmalic acid (R08628, EC 4.2.1.170). Catalysed by 3-isopropylmalate/(R)-2-methylmalate dehydratase large subunit: leuC.
2-(5'-Methylthio)pentylmalic acid <=> 3-(5'-Methylthio)pentylmalic acid (R08634, EC 4.2.1.170). Catalysed by 3-isopropylmalate/(R)-2-methylmalate dehydratase large subunit: leuC.
2-(6'-Methylthio)hexylmalic acid <=> 3-(6'-Methylthio)hexylmalic acid (R08641, EC 4.2.1.170). Catalysed by 3-isopropylmalate/(R)-2-methylmalate dehydratase large subunit: leuC.
2-(7'-Methylthio)heptylmalic acid <=> 3-(7'-Methylthio)heptylmalic acid (R08645, EC 4.2.1.170). Catalysed by 3-isopropylmalate/(R)-2-methylmalate dehydratase large subunit: leuC.

Name of this pathway: 2-Oxocarboxylic acid metabolism - Arcobacter aquimarinus
KEGG pathway aaqi01210
Class: Pathway map

Modules complete in this genome:
Valine/isoleucine biosynthesis, pyruvate => valine / 2-oxobutanoate => isoleucine (M00019)
Ornithine biosynthesis, glutamate => ornithine (M00028)
Ectoine biosynthesis, aspartate => ectoine (M00033)
Citrate cycle, first carbon oxidation, oxaloacetate => 2-oxoglutarate (M00010)
Leucine biosynthesis, 2-oxoisovalerate => 2-oxoisocaproate (M00432)
Pyruvate oxidation, pyruvate => acetyl-CoA (M00307)
